Nucleotide Metabolism in an organism or community that the file does not name
Subsystem of SRR9222212.asm1 (Gibbons-Lab/2021_microbiome_course_data), a genome-scale metabolic model of an organism or community that the file does not name. It holds 41 reactions and 11 genes.
The model file names no subsystems; reactions are grouped by the subsystem or pathway that their identifiers have in BiGG, VMH, KEGG or MetaCyc, so a group may be only a fragment of its pathway.

- AMP + Inorganic triphosphate <-> ADP + Diphosphate in the cytosol. Adenylate kinase (Inorganic triphosphate) (EC 2.7.4.3), encoded by k141_258_36.
- AMP + Inorganic triphosphate <-> ADP + Diphosphate in the cytosol. Adenylate kinase (Inorganic triphosphate), encoded by k141_258_36.
- Cytidine + DTTP <-> CMP + DTDP + H+ in the cytosol. DTTP cytidine 5'-phosphotransferase, encoded by k141_50_70.
- ATP + Ammonium + UTP -> ADP + CTP + 2 H+ + Phosphate in the cytosol. CTP synthase  NH3 (EC 6.3.4.2), encoded by k141_102_54.
- ATP + Cytidine -> ADP + CMP + H+ in the cytosol. Cytidine kinase (ATP), encoded by k141_50_70.
- Cytidine + GTP -> CMP + GDP + H+ in the cytosol. Cytidine kinase (GTP), encoded by k141_50_70.
- Cytidine + DGTP <-> CMP + DGDP + H+ in the cytosol. Cytidylate kinase (dCMP,dGTP), encoded by k141_50_70.
- Cytidine + DATP -> CMP + DADP + H+ in the cytosol. DATP cytidine 5'-phosphotransferase, encoded by k141_50_70.
- DATP + Uridine -> DADP + UMP + H+ in the cytosol. DATP uridine 5'-phosphotransferase, encoded by k141_50_70.
- Cytidine + DCTP -> CMP + DCDP + H+ in the cytosol. DCTP cytidine 5'-phosphotransferase, encoded by k141_50_70.
- DGTP + Uridine -> DGDP + UMP + H+ in the cytosol. DGTP uridine 5'-phosphotransferase, encoded by k141_50_70.
- (S)-Dihydroorotate + NAD+ -> H+ + NADH + Orotate in the cytosol. Dihydoorotic acid dehydrogenase NAD, encoded by k141_102_72.
- ATP + Deoxyribose -> 2-Deoxy-D-ribose 5-phosphate + ADP + H+ in the cytosol. Deoxyribokinase, encoded by k141_187_57.
- DTTP + Uridine -> DTDP + UMP + H+ in the cytosol. DTTP uridine 5'-phosphotransferase, encoded by k141_50_70.
- Cytidine + DUTP -> CMP + DUDP + H+ in the cytosol. DUTP cytidine 5'-phosphotransferase, encoded by k141_50_70.
- Deoxyuridine + Phosphate <-> 2-Deoxy-D-ribose 1-phosphate + Uracil in the cytosol. Deoxyuridine phosphorylase, encoded by k141_103_7 or k141_38_31.
- Deoxyadenosine + Phosphate <-> 2-Deoxy-D-ribose 1-phosphate + Adenine in the cytosol. Purine-nucleoside phosphorylase (Deoxyadenosine), encoded by k141_38_31.
- Deoxyguanosine + Phosphate <-> 2-Deoxy-D-ribose 1-phosphate + Guanine in the cytosol. Purine-nucleoside phosphorylase (Deoxyguanosine), encoded by k141_38_31.
- Deoxyinosine + Phosphate <-> 2-Deoxy-D-ribose 1-phosphate + Hypoxanthine in the cytosol. Purine-nucleoside phosphorylase (Deoxyinosine), encoded by k141_38_31.
- Inosine + Phosphate <-> Hypoxanthine + Alpha-D-Ribose 1-phosphate in the cytosol. Purine-nucleoside phosphorylase (Inosine), encoded by k141_38_31.
- Adenosine + Phosphate <-> Adenine + Alpha-D-Ribose 1-phosphate in the cytosol. Purine-nucleoside phosphorylase (Adenosine), encoded by k141_38_31.
- Phosphate + Xanthosine <-> Alpha-D-Ribose 1-phosphate + Xanthine in the cytosol. Purine-nucleoside phosphorylase (Xanthosine), encoded by k141_38_31.
- Cytidine + Phosphate <-> Cytosine + Alpha-D-Ribose 1-phosphate in the cytosol. Pyrimidine-nucleoside phosphorylase (cytosine), encoded by k141_103_7.
- DUTP + Uridine -> DUDP + UMP + H+ in the cytosol. DUTP uridine 5'-phosphotransferase, encoded by k141_50_70.
- ATP + L-Glutamate + TRNA (Glu) -> AMP + L-Glutamyl-tRNA(Glu) + Diphosphate in the cytosol. Glutamyl-tRNA synthetase, encoded by k141_143_18.
- 5-Methylcytosine + H2O + H+ -> Ammonium + Thymine in the cytosol. 5-Methylcytosine aminohydrolase (EC 3.5.4.1), encoded by k141_78_13.
- DITP(4-) + H2O -> DIMP C10H12N4O7P + Diphosphate + H+ in the cytosol. Nucleoside triphosphate pyrophosphorylase (ditp), encoded by k141_237_24.
- H2O + XTP -> Diphosphate + Xanthosine 5'-phosphate + H+ in the cytosol. Nucleoside triphosphate pyrophosphorylase (xtp), encoded by k141_237_24.
- DGTP + H2O -> DGMP + Diphosphate + H+ in the cytosol. Nucleoside triphosphate pyrophosphorylase (dgtp), encoded by k141_237_24.
- GTP + H2O -> GMP + Diphosphate + H+ in the cytosol. Nucleoside triphosphate pyrophosphorylase (gtp), encoded by k141_237_24.
- H2O + UTP -> Diphosphate + UMP + H+ in the cytosol. Nucleoside triphosphate pyrophosphorylase (utp), encoded by k141_237_24.
- H2O + ITP -> IMP + Diphosphate + H+ in the cytosol. Nucleoside triphosphate pyrophosphorylase (itp), encoded by k141_237_24.
- Guanosine + Phosphate -> Guanine + Alpha-D-Ribose 1-phosphate in the cytosol. Purine-nucleoside phosphorylase (Guanosine), encoded by k141_38_31.
- Phosphate + Uridine -> Alpha-D-Ribose 1-phosphate + Uracil in the cytosol. Pyrimidine-nucleoside phosphorylase (uracil), encoded by k141_103_7.
- Cytidine + UTP -> CMP + UDP + H+ in the cytosol. UTP cytidine 5'-phosphotransferase, encoded by k141_50_70.
- DCTP + Uridine -> DCDP + UMP + H+ in the cytosol. DCTP uridine 5'-phosphotransferase, encoded by k141_50_70.
- Uridine + UTP -> UDP + UMP + H+ in the cytosol. UTP uridine 5'-phosphotransferase, encoded by k141_50_70.
- ATP + Uridine -> ADP + UMP + H+ in the cytosol. Uridine kinase (ATP:Uridine), encoded by k141_50_70.
- GTP + Uridine -> GDP + UMP + H+ in the cytosol. Uridine kinase (GTP:Uridine), encoded by k141_50_70.
- ITP + Uridine -> IDP + UMP + H+ in the cytosol. Uridine kinase (ITP:Uridine), encoded by k141_50_70.
- Cytidine + ITP -> CMP + IDP + H+ in the cytosol. ITP cytidine 5'-phosphotransferase, encoded by k141_78_8.